Rhodosporidium toruloides-GEM_v1.3.0 (ranaabarghout/kinGEMs): genome-scale metabolic model of Rhodotorula toruloides NP11
File rhto_20260811_7747.xml in the GitHub repository ranaabarghout/kinGEMs.

The model has 3970 reactions, 2277 metabolites and 832 genes. Metabolites by compartment: cytoplasm 716, mitochondrion 346, endoplasmic reticulum membrane 208, extracellular 155, peroxisome 131, endoplasmic reticulum 123, mitochondrial membrane 121, lipid particle 118, cell envelope 91, nucleus 73, vacuolar membrane 64, Golgi 53, vacuole 41, Golgi membrane 37.
The model file names no subsystems; reactions are grouped by the subsystem or pathway that their identifiers have in BiGG, VMH, KEGG or MetaCyc, so a group may be only a fragment of its pathway.

Subsystems (reactions, genes):
- Transport: 1567, 129
- Reactions with no subsystem: 971, 253
- Biosynthesis of secondary metabolites: 391, 240
- Exchange and demand reactions: 297, 0
- Biosynthesis of antibiotics: 276, 190
- Biosynthesis of amino acids: 138, 107
- Carbon metabolism: 102, 88
- Purine metabolism: 92, 54
- Pyrimidine metabolism: 79, 35
- Sphingolipid metabolism: 75, 9
- Fatty acid metabolism: 75, 15
- Gluconeogenesis: 71, 52
- Glycolysis: 71, 52
- Biosynthesis of unsaturated fatty acids: 69, 10
- Peroxisome: 68, 16
- Fatty acid degradation: 67, 18
- Fatty acid degradation (mitochondrial): 66, 18
- Cysteine and methionine metabolism: 56, 36
- Pyruvate metabolism: 54, 43
- 2-Oxocarboxylic acid metabolism: 54, 32
- Valine, leucine and isoleucine degradation: 51, 25
- Fatty acid elongation: 42, 8
- Glycine, serine and threonine metabolism: 41, 38
- Glyoxylate and dicarboxylate metabolism: 36, 30
- Terpenoid backbone biosynthesis: 36, 12
- Arginine and proline metabolism: 35, 20
- Alanine, aspartate and glutamate metabolism: 34, 27
- Tyrosine metabolism: 33, 16
- Citrate cycle (TCA cycle): 33, 33
- Aminoacyl-tRNA biosynthesis: 33, 30
- Phenylalanine, tyrosine and tryptophan biosynthesis: 31, 18
- Steroid biosynthesis: 31, 16
- Glutathione metabolism: 30, 26
- Tryptophan metabolism: 27, 23
- Nicotinate and nicotinamide metabolism: 26, 15
- One carbon pool by folate: 26, 18
- Pantothenate and CoA biosynthesis: 25, 17
- Amino sugar and nucleotide sugar metabolism: 24, 28
- Histidine metabolism: 23, 16
- Propanoate metabolism: 23, 22
- Valine, leucine and isoleucine biosynthesis: 22, 12
- Pentose phosphate pathway: 22, 19
- Arginine biosynthesis: 22, 15
- Starch and sucrose metabolism: 20, 21
- Fructose and mannose metabolism: 20, 15
- Lysine degradation: 19, 20
- Sulfur metabolism: 18, 29
- Phenylalanine metabolism: 18, 12
- Pentose and glucuronate interconversions: 18, 17
- beta-Alanine metabolism: 17, 12
- Galactose metabolism: 17, 11
- Lysine biosynthesis: 16, 15
- Porphyrin and chlorophyll metabolism: 16, 18
- Glycerolipid metabolism: 16, 17
- Thiamine metabolism: 15, 11
- Riboflavin metabolism: 14, 10
- Autophagy - yeast: 13, 6
- Butanoate metabolism: 12, 8
- Folate biosynthesis: 12, 8
- Oxidative phosphorylation: 12, 23
- N-Glycan biosynthesis: 12, 11
- Selenocompound metabolism: 11, 11
- Ubiquinone and other terpenoid-quinone biosynthesis: 10, 11
- ABC transporters: 10, 2
- Vitamin B6 metabolism: 9, 5
- Glycerophospholipid metabolism: 8, 6
- Fatty acid biosynthesis: 7, 8
- Nitrogen metabolism: 7, 6
- Inositol phosphate metabolism: 7, 4
- Caretonoid metabolism: 7, 2
- MAPK signaling pathway - yeast: 6, 8
- Synthesis and degradation of ketone bodies: 6, 4
- Glycosylphosphatidylinositol (GPI)-anchor biosynthesis: 5, 5
- Longevity regulating pathway - multiple species: 5, 6
- Meiosis - yeast: 5, 10
- Phosphatidylinositol signaling system: 5, 2
- Lipoic acid metabolism: 5, 3
- Alkane metabolism: 5, 4
- Cofactor and Prosthetic Group Biosynthesis: 4, 4
- Biotin metabolism: 4, 4
- Nucleotide Salvage Pathway: 4, 1
- Lysine metabolism: 4, 13
- C5-Branched dibasic acid metabolism: 3, 3
- Monobactam biosynthesis: 3, 3
- RNA degradation: 3, 2
- Taurine and hypotaurine metabolism: 3, 3
- Sesquiterpenoid and triterpenoid biosynthesis: 3, 2
- Fatty acid synthesis: 3, 1
- Ascorbate and aldarate metabolism: 3, 2
- Chloroalkane and chloroalkene degradation: 3, 1
- superpathway of fatty acid biosynthesis II (plant): 3, 4
- oleate biosynthesis I (plants): 3, 4
- gamma-linolenate biosynthesis II (animals): 3, 4
- Fatty acid activation: 3, 4
- Transport, extracellular: 3, 4
- Atrazine degradation: 2, 2
- Other types of O-glycan biosynthesis: 2, 7
- Various types of N-glycan biosynthesis: 2, 5
- Phosphonate and phosphinate metabolism: 2, 1
- Arabinose Metabolism: 2, 2
- Carbon fixation pathways in prokaryotes: 2, 2
- Carbapenem biosynthesis: 2, 2
- Complex Alcohol Metabolism: 2, 1
- Arachidonic acid metabolism: 2, 1
- Alternate Carbon Metabolism: 2, 3
- Phagosome: 2, 0
- 6-gingerol analog biosynthesis (engineered): 2, 1
- Aromatic Compounds Degradation, Toluene Pathway: 2, 2
- 3.1.2.20: 2, 0
- Transport between c and erm: 2, 0
- Transport between c and ce: 2, 0
- Transport, peroxisome: 2, 3
- Quinone Biosynthesis: 1, 2
- Cell cycle - yeast: 1, 1
- dehydro-D-arabinono-1,4-lactone biosynthesis: 1, 1
- Methionine Metabolism: 1, 1
- Mannose type O-glycan biosynthesis: 1, 3
- Sulfur relay system: 1, 2
- NAD Metabolism: 1, 1
- Alternate Carbon: 1, 1
- Sterol Metabolism: 1, 1
- Transport, Peroxisomal: 1, 0
- type IV lipoteichoic acid biosynthesis (S. pneumoniae): 1, 0
- alginate biosynthesis II (bacterial): 1, 0
- glycerol degradation I: 1, 0
- Transport, Endoplasmic Reticular: 1, 0
- sterol:steryl ester interconversion (yeast): 1, 1
- Glutamate metabolism: 1, 1
- 3-chlorotoluene degradation II: 1, 2
- m-cresol degradation: 1, 2
- Xylene degradation: 1, 2
- Aromatic Compound degradation: 1, 2
- Benzoate degradation: 1, 1
- superoxide radicals degradation: 1, 1
- pyridoxal 5'-phosphate biosynthesis II: 1, 1
- Aminobenzoate degradation: 1, 1
- Methylglyoxal Metabolism: 1, 1
- N6-L-threonylcarbamoyladenosine37-modified tRNA biosynthesis: 1, 1
- Glycolysis / Gluconeogenesis: 1, 1
- Limonene and pinene degradation: 1, 1
- Insect hormone biosynthesis: 1, 1
- Carbohydrates and related molecules: 1, 1
- Fatty acid degradation (peroxisome): 1, 1
- 1.14.19.1: 1, 0

Biomass reaction biomass pseudoreaction: 140.9 ATP + 140.9 H2O + lipid + 0.00099 riboflavin + 0.02 sulphate + 1e-06 heme a + protein + carbohydrate + RNA + DNA => 140.9 ADP + biomass + 140.9 H+ + 140.9 phosphate